Histidine metabolism in an organism or community that the file does not name
Subsystem of JX_bin_5_pep (JianfengLiu1/Biohydrogen_GEMs_iMeta), a genome-scale metabolic model of an organism or community that the file does not name. It holds 8 reactions and 8 genes.
The model file names no subsystems; reactions are grouped by the subsystem or pathway that their identifiers have in BiGG, VMH, KEGG or MetaCyc, so a group may be only a fragment of its pathway.

- H2O + L-Histidinol + 2 Nicotinamide adenine dinucleotide → 3 H+ + L-Histidine + 2 Nicotinamide adenine dinucleotide - reduced in the cytosol. Histidinol dehydrogenase (EC 1.1.1.23), encoded by JX_bin_5_GM001967.
- 1-(5-Phosphoribosyl)-5-[(5-phosphoribosylamino)methylideneamino]imidazole-4-carboxamide ⇌ 5-[(5-phospho-1-deoxyribulos-1-ylamino)methylideneamino]-1-(5-phosphoribosyl)imidazole-4-carboxamide in the cytosol. 1-(5-phosphoribosyl)-5-[(5-phosphoribosylamino)methylideneamino)imidazole-4-carboxamide isomerase (EC 5.3.1.16), encoded by JX_bin_5_GM001965.
- L-Glutamine + 5-[(5-phospho-1-deoxyribulos-1-ylamino)methylideneamino]-1-(5-phosphoribosyl)imidazole-4-carboxamide → 5-Amino-1-(5-Phospho-D-ribosyl)imidazole-4-carboxamide + D-erythro-1-(Imidazol-4-yl)glycerol 3-phosphate + L-Glutamate + H+ in the cytosol. Imidazole-glycerol-3-phosphate synthase (EC 2.4.2.-, 4.1.3.-), encoded by JX_bin_5_GM001964.
- D-erythro-1-(Imidazol-4-yl)glycerol 3-phosphate → H2O + 3-(Imidazol-4-yl)-2-oxopropyl phosphate in the cytosol. Imidazoleglycerol-phosphate dehydratase (EC 4.2.1.19), encoded by JX_bin_5_GM001966.
- L-Glutamate + 3-(Imidazol-4-yl)-2-oxopropyl phosphate → 2-Oxoglutarate + L-Histidinol phosphate in the cytosol. Histidinol-phosphate transaminase (EC 2.6.1.9), encoded by JX_bin_5_GM000453.
- ATP + Alpha-D-Ribose 5-phosphate ⇌ AMP + H+ + 5-Phospho-alpha-D-ribose 1-diphosphate in the cytosol. Phosphoribosylpyrophosphate synthetase (EC 2.7.6.1), encoded by JX_bin_5_GM001156.
- ATP + 5-Phospho-alpha-D-ribose 1-diphosphate → Diphosphate + 1-(5-Phosphoribosyl)-ATP in the cytosol. ATP phosphoribosyltransferase (EC 2.4.2.17), encoded by JX_bin_5_GM000886.
- H2O + 1-(5-Phosphoribosyl)-ATP → H+ + Diphosphate + 1-(5-Phosphoribosyl)-AMP in the cytosol. Phosphoribosyl-ATP pyrophosphatase (EC 3.6.1.31), encoded by JX_bin_5_GM001963.